One subsystem of AGORA 1.03 Rhodococcus equi NBRC 101255 = C 701, a genome-scale metabolic model of Rhodococcus equi NBRC 101255 = C 701: 168 reactions and 132 genes (part 1 of 3).

- (R)-3-hydroxy-cis-dodec-5-enoyl-[acyl-carrier protein] => Water + trans-3-cis-5-dodecenoyl-[acyl-carrier protein] in the cytosol. 3-hydroxyacyl-[acyl-carrier-protein] dehydratase (n-C12:1) (EC 4.2.1.61), no gene assigned.
- (R)-3-hydroxy-cis-myristol-7-eoyl-[acyl-carrier protein] => Water + trans-3-cis-7-myristoleoyl-[acyl-carrier protein] in the cytosol. 3-hydroxyacyl-[acyl-carrier-protein] dehydratase (n-C14:1) (EC 4.2.1.61), no gene assigned.
- (R)-3-hydroxy-cis-palm-9-eoyl-[acyl-carrier protein] => Water + trans-3-cis-9-palmitoleoyl-[acyl-carrier protein] in the cytosol. 3-hydroxyacyl-[acyl-carrier-protein] dehydratase (n-C16:1) (EC 4.2.1.61), no gene assigned.
- (R)-3-hydroxy-cis-vacc-11-enoyl-[acyl-carrier protein] => Water + trans-3-cis-11-vacceoyl-[acyl-carrier protein] in the cytosol. 3-hydroxyacyl-[acyl-carrier-protein] dehydratase (n-C18:1) (EC 4.2.1.61), no gene assigned.
- cis-dec-3-enoyl-[acyl-carrier protein] (n-C10:1) + proton + Malonyl-[acyl-carrier protein] => 3-oxo-cis-dodec-5-enoyl-[acyl-carrier protein] + acyl carrier protein + carbon dioxide in the cytosol. 3-oxoacyl-[acyl-carrier-protein] synthase (n-C12:1) (EC 2.3.1.41), no gene assigned.
- acyl carrier protein + ATP + octadecanoate (n-C18:0) => AMP + Octadecanoyl-ACP (n-C18:0ACP) + Diphosphate in the cytosol. acyl-[acyl-carrier-protein] synthetase  (n-C18:0) (EC 6.2.1.20), no gene assigned.
- acyl carrier protein + ATP + laurate => AMP + Dodecanoyl-ACP (n-C12:0ACP) + Diphosphate in the cytosol. acyl-[acyl-carrier-protein] synthetase  (n-C12:0) (EC 6.2.1.), no gene assigned.
- Dodecanoyl-ACP (n-C12:0ACP) + proton + Malonyl-[acyl-carrier protein] => 3-Oxotetradecanoyl-[acyl-carrier protein] + acyl carrier protein + carbon dioxide in the cytosol. 3-oxoacyl-[acyl-carrier-protein] synthase (n-C14:0) (EC 2.3.1.86), encoded by (g.208134.CDS.2679 or g.208134.CDS.4762) and (g.208134.CDS.3060 or g.208134.CDS.3340).
- 3-Oxotetradecanoyl-[acyl-carrier protein] + proton + Nicotinamide adenine dinucleotide phosphate - reduced <=> (R)-3-Hydroxytetradecanoyl-[acyl-carrier protein] + Nicotinamide adenine dinucleotide phosphate in the cytosol. 3-oxoacyl-[acyl-carrier-protein] reductase (n-C14:0) (EC 1.1.1.100, 2.3.1.-, 2.3.1.85), encoded by g.208134.CDS.626 or g.208134.CDS.2108 or g.208134.CDS.873 or g.208134.CDS.4160 or g.208134.CDS.1379 or g.208134.CDS.63 or g.208134.CDS.4381 or g.208134.CDS.1403 or g.208134.CDS.1966 or g.208134.CDS.4644 or g.208134.CDS.4412 or g.208134.CDS.60 or g.208134.CDS.2815 or g.208134.CDS.4420 or g.208134.CDS.2288 or g.208134.CDS.821 or g.208134.CDS.4563 or g.208134.CDS.4841 or g.208134.CDS.2888 or g.208134.CDS.4279 or g.208134.CDS.667 or g.208134.CDS.1038 or g.208134.CDS.4860 or g.208134.CDS.255 or g.208134.CDS.2162 or g.208134.CDS.169 or g.208134.CDS.4507 or g.208134.CDS.93 or g.208134.CDS.4092 or g.208134.CDS.4322 or g.208134.CDS.3255 or g.208134.CDS.964 or g.208134.CDS.4474 or g.208134.CDS.4445 or g.208134.CDS.187 or g.208134.CDS.3424 or g.208134.CDS.1071 or g.208134.CDS.989 or g.208134.CDS.354 or g.208134.CDS.176 or g.208134.CDS.2388 or g.208134.CDS.858.
- (R)-3-Hydroxytetradecanoyl-[acyl-carrier protein] => Water + trans-Tetradec-2-enoyl-[acyl-carrier protein] in the cytosol. 3-hydroxyacyl-[acyl-carrier-protein] dehydratase (n-C14:0) (EC 2.3.1.-, 2.3.1.85, 2.3.1.86), no gene assigned.
- proton + Nicotinamide adenine dinucleotide - reduced + trans-Tetradec-2-enoyl-[acyl-carrier protein] => Myristoyl-ACP (n-C14:0ACP) + Nicotinamide adenine dinucleotide in the cytosol. enoyl-[acyl-carrier-protein] reductase (NADH) (n-C14:0) (EC 2.3.1.-), encoded by g.208134.CDS.2682.
- proton + Malonyl-[acyl-carrier protein] + Myristoyl-ACP (n-C14:0ACP) => 3-Oxohexadecanoyl-[acyl-carrier protein] + acyl carrier protein + carbon dioxide in the cytosol. 3-oxoacyl-[acyl-carrier-protein] synthase (n-C16:0) (EC 2.3.1.86), encoded by (g.208134.CDS.2679 or g.208134.CDS.4762) and (g.208134.CDS.3060 or g.208134.CDS.3340).
- 3-Oxohexadecanoyl-[acyl-carrier protein] + proton + Nicotinamide adenine dinucleotide phosphate - reduced <=> R-3-hydroxypalmitoyl-[acyl-carrier protein] + Nicotinamide adenine dinucleotide phosphate in the cytosol. 3-oxoacyl-[acyl-carrier-protein] reductase (n-C16:0) (EC 1.1.1.100, 2.3.1.-, 2.3.1.85), encoded by g.208134.CDS.1379 or g.208134.CDS.4160 or g.208134.CDS.873 or g.208134.CDS.2108 or g.208134.CDS.626 or g.208134.CDS.4644 or g.208134.CDS.4412 or g.208134.CDS.1966 or g.208134.CDS.1403 or g.208134.CDS.4381 or g.208134.CDS.63 or g.208134.CDS.4563 or g.208134.CDS.821 or g.208134.CDS.2288 or g.208134.CDS.4420 or g.208134.CDS.2815 or g.208134.CDS.60 or g.208134.CDS.4279 or g.208134.CDS.2888 or g.208134.CDS.4841 or g.208134.CDS.169 or g.208134.CDS.2162 or g.208134.CDS.4860 or g.208134.CDS.255 or g.208134.CDS.1038 or g.208134.CDS.667 or g.208134.CDS.4322 or g.208134.CDS.4092 or g.208134.CDS.93 or g.208134.CDS.4507 or g.208134.CDS.4474 or g.208134.CDS.187 or g.208134.CDS.4445 or g.208134.CDS.3255 or g.208134.CDS.964 or g.208134.CDS.858 or g.208134.CDS.2388 or g.208134.CDS.354 or g.208134.CDS.176 or g.208134.CDS.989 or g.208134.CDS.1071 or g.208134.CDS.3424.
- R-3-hydroxypalmitoyl-[acyl-carrier protein] => Water + trans-Hexadec-2-enoyl-[acyl-carrier protein] in the cytosol. 3-hydroxyacyl-[acyl-carrier-protein] dehydratase (n-C16:0) (EC 2.3.1.-, 2.3.1.85, 2.3.1.86), no gene assigned.
- proton + Nicotinamide adenine dinucleotide - reduced + trans-Hexadec-2-enoyl-[acyl-carrier protein] => Nicotinamide adenine dinucleotide + Palmitoyl-ACP (n-C16:0ACP) in the cytosol. enoyl-[acyl-carrier-protein] reductase (NADH) (n-C16:0) (EC 1.3.1.9), encoded by g.208134.CDS.2682.
- proton + Malonyl-[acyl-carrier protein] + Palmitoyl-ACP (n-C16:0ACP) => 3-Oxooctadecanoyl-[acyl-carrier protein] + acyl carrier protein + carbon dioxide in the cytosol. 3-oxoacyl-[acyl-carrier-protein] synthase (n-C18:0) (EC 2.3.1.41), encoded by (g.208134.CDS.3340 or g.208134.CDS.3060) and (g.208134.CDS.2679 or g.208134.CDS.4762).
- 3-Oxooctadecanoyl-[acyl-carrier protein] + proton + Nicotinamide adenine dinucleotide phosphate - reduced <=> (R)-3-Hydroxyoctadecanoyl-[acyl-carrier protein] + Nicotinamide adenine dinucleotide phosphate in the cytosol. 3-oxoacyl-[acyl-carrier-protein] reductase (n-C18:0) (EC 1.1.1.100), encoded by g.208134.CDS.4841 or g.208134.CDS.4279 or g.208134.CDS.2888 or g.208134.CDS.4420 or g.208134.CDS.2288 or g.208134.CDS.60 or g.208134.CDS.2815 or g.208134.CDS.4563 or g.208134.CDS.821 or g.208134.CDS.1403 or g.208134.CDS.1966 or g.208134.CDS.63 or g.208134.CDS.4381 or g.208134.CDS.4644 or g.208134.CDS.4412 or g.208134.CDS.2108 or g.208134.CDS.873 or g.208134.CDS.626 or g.208134.CDS.1379 or g.208134.CDS.4160 or g.208134.CDS.989 or g.208134.CDS.3424 or g.208134.CDS.1071 or g.208134.CDS.354 or g.208134.CDS.2388 or g.208134.CDS.176 or g.208134.CDS.858 or g.208134.CDS.4474 or g.208134.CDS.187 or g.208134.CDS.4445 or g.208134.CDS.3255 or g.208134.CDS.964 or g.208134.CDS.4507 or g.208134.CDS.4322 or g.208134.CDS.93 or g.208134.CDS.4092 or g.208134.CDS.1038 or g.208134.CDS.667 or g.208134.CDS.4860 or g.208134.CDS.255 or g.208134.CDS.169 or g.208134.CDS.2162.
- (R)-3-Hydroxyoctadecanoyl-[acyl-carrier protein] => Water + trans-octadec-2-enoyl-[acyl-carrier protein] in the cytosol. 3-hydroxyacyl-[acyl-carrier-protein] dehydratase (n-C18:0) (EC 2.3.1.-, 4.2.1.-, 4.2.1.61), no gene assigned.
- proton + Nicotinamide adenine dinucleotide - reduced + trans-octadec-2-enoyl-[acyl-carrier protein] => Nicotinamide adenine dinucleotide + Octadecanoyl-ACP (n-C18:0ACP) in the cytosol. enoyl-[acyl-carrier-protein] reductase (NADH) (n-C18:0) (EC 1.3.1.9), encoded by g.208134.CDS.2682.
- proton + Nicotinamide adenine dinucleotide phosphate - reduced + trans-octadec-2-enoyl-[acyl-carrier protein] => Nicotinamide adenine dinucleotide phosphate + Octadecanoyl-ACP (n-C18:0ACP) in the cytosol. enoyl-[acyl-carrier-protein] reductase (NADPH) (n-C18:0) (EC 1.3.1.10), encoded by g.208134.CDS.200.
- proton + Nicotinamide adenine dinucleotide phosphate - reduced + trans-Hexadec-2-enoyl-[acyl-carrier protein] => Nicotinamide adenine dinucleotide phosphate + Palmitoyl-ACP (n-C16:0ACP) in the cytosol. enoyl-[acyl-carrier-protein] reductase (NADPH) (n-C16:0) (EC 1.3.1.10), encoded by g.208134.CDS.200.
- 2 proton + Malonyl-[acyl-carrier protein] + Myristoyl-ACP (n-C14:0ACP) + Nicotinamide adenine dinucleotide phosphate - reduced => R-3-hydroxypalmitoyl-[acyl-carrier protein] + acyl carrier protein + carbon dioxide + Nicotinamide adenine dinucleotide phosphate in the cytosol. 3-hydroxy-palmetoyl-ACP synthesis, no gene assigned.
- proton + Nicotinamide adenine dinucleotide phosphate - reduced + trans-Tetradec-2-enoyl-[acyl-carrier protein] => Myristoyl-ACP (n-C14:0ACP) + Nicotinamide adenine dinucleotide phosphate in the cytosol. enoyl-[acyl-carrier-protein] reductase (NADPH) (n-C14:0) (EC 2.3.1.86), encoded by g.208134.CDS.200.
- cis-dodec-5-enoyl-[acyl-carrier protein] (n-C12:1) + proton + Malonyl-[acyl-carrier protein] => 3-oxo-cis-myristol-7-eoyl-[acyl-carrier protein] + acyl carrier protein + carbon dioxide in the cytosol. 3-oxoacyl-[acyl-carrier-protein] synthase (n-C14:1) (EC 2.3.1.41), no gene assigned.
- proton + Malonyl-[acyl-carrier protein] + cis-tetradec-7-enoyl-[acyl-carrier protein] (n-C14:1) => 3-oxo-cis-palm-9-eoyl-[acyl-carrier protein] + acyl carrier protein + carbon dioxide in the cytosol. 3-oxoacyl-[acyl-carrier-protein] synthase (n-C16:1) (EC 2.3.1.41), no gene assigned.
- proton + cis-hexadec-9-enoyl-[acyl-carrier protein] (n-C16:1) + Malonyl-[acyl-carrier protein] => 3-oxo-cis-vacc-11-enoyl-[acyl-carrier protein] + acyl carrier protein + carbon dioxide in the cytosol. 3-oxoacyl-[acyl-carrier-protein] synthase (n-C18:1) (EC 2.3.1.179), no gene assigned.
- 2-methylpropionyl-ACP,isobutyryl-ACP + proton + Malonyl-[acyl-carrier protein] => 4-methyl-3-oxo-pentanoyl-ACP + acyl carrier protein + carbon dioxide in the cytosol. 2-methylpropionyl-ACPmalonyl-[acyl-carrier-protein] C-acyltransferase (decarboxylating), encoded by (g.208134.CDS.3060 or g.208134.CDS.3340) and (g.208134.CDS.2679 or g.208134.CDS.4762).
- 4-methyl-3-oxo-pentanoyl-ACP + proton + Nicotinamide adenine dinucleotide phosphate - reduced <=> 4-methyl-3-hydroxy-pentanoyl-ACP + Nicotinamide adenine dinucleotide phosphate in the cytosol. 4-methyl-3-oxo-pentanoyl-ACPNADP+ oxidoreductase, encoded by g.208134.CDS.4841 or g.208134.CDS.4279 or g.208134.CDS.2888 or g.208134.CDS.2815 or g.208134.CDS.60 or g.208134.CDS.2288 or g.208134.CDS.4420 or g.208134.CDS.821 or g.208134.CDS.4563 or g.208134.CDS.63 or g.208134.CDS.4381 or g.208134.CDS.1966 or g.208134.CDS.1403 or g.208134.CDS.4644 or g.208134.CDS.4412 or g.208134.CDS.626 or g.208134.CDS.873 or g.208134.CDS.2108 or g.208134.CDS.4160 or g.208134.CDS.1379 or g.208134.CDS.1071 or g.208134.CDS.3424 or g.208134.CDS.989 or g.208134.CDS.858 or g.208134.CDS.2388 or g.208134.CDS.354 or g.208134.CDS.176 or g.208134.CDS.3255 or g.208134.CDS.964 or g.208134.CDS.4445 or g.208134.CDS.187 or g.208134.CDS.4474 or g.208134.CDS.4507 or g.208134.CDS.4092 or g.208134.CDS.93 or g.208134.CDS.4322 or g.208134.CDS.667 or g.208134.CDS.1038 or g.208134.CDS.2162 or g.208134.CDS.169 or g.208134.CDS.255 or g.208134.CDS.4860.
- 3-methylbutanoyl-ACP,isovaleryl-ACP + proton + Malonyl-[acyl-carrier protein] => 5-methyl-3-oxo-hexanoyl-ACP + acyl carrier protein + carbon dioxide in the cytosol. 3-methylbutanoyl-ACPmalonyl-[acyl-carrier-protein] C-acyltransferase (decarboxylating), encoded by (g.208134.CDS.3060 or g.208134.CDS.3340) and (g.208134.CDS.4762 or g.208134.CDS.2679).
- 5-methyl-3-oxo-hexanoyl-ACP + proton + Nicotinamide adenine dinucleotide phosphate - reduced <=> 5-methyl-3-hydroxy-hexanoyl-ACP + Nicotinamide adenine dinucleotide phosphate in the cytosol. 5-methyl-3-oxo-hexanoyl-ACPNADP+ oxidoreductase, encoded by g.208134.CDS.354 or g.208134.CDS.2388 or g.208134.CDS.176 or g.208134.CDS.858 or g.208134.CDS.3424 or g.208134.CDS.1071 or g.208134.CDS.989 or g.208134.CDS.3255 or g.208134.CDS.964 or g.208134.CDS.4445 or g.208134.CDS.187 or g.208134.CDS.4474 or g.208134.CDS.93 or g.208134.CDS.4092 or g.208134.CDS.4322 or g.208134.CDS.4507 or g.208134.CDS.4860 or g.208134.CDS.255 or g.208134.CDS.2162 or g.208134.CDS.169 or g.208134.CDS.667 or g.208134.CDS.1038 or g.208134.CDS.2888 or g.208134.CDS.4279 or g.208134.CDS.4841 or g.208134.CDS.821 or g.208134.CDS.4563 or g.208134.CDS.60 or g.208134.CDS.2815 or g.208134.CDS.2288 or g.208134.CDS.4420 or g.208134.CDS.4412 or g.208134.CDS.4644 or g.208134.CDS.63 or g.208134.CDS.4381 or g.208134.CDS.1403 or g.208134.CDS.1966 or g.208134.CDS.4160 or g.208134.CDS.1379 or g.208134.CDS.626 or g.208134.CDS.2108 or g.208134.CDS.873.
- 5-methyl-3-hydroxy-hexanoyl-ACP => 5-methyl-trans-hex-2-enoyl-ACP + Water in the cytosol. 5-methyl-3-hydroxy-hexanoyl-ACP hydro-lyase, encoded by unknown gene.
- 5-methyl-trans-hex-2-enoyl-ACP + proton + Nicotinamide adenine dinucleotide phosphate - reduced => 5-methyl-hexanoyl-ACP + Nicotinamide adenine dinucleotide phosphate in the cytosol. 5mthex2eACP[c][e]:nad[c]P+ oxidoreductase (A-specific), encoded by g.208134.CDS.200.
- 5-methyl-hexanoyl-ACP + proton + Malonyl-[acyl-carrier protein] => 7-methyl-3-oxo-octanoyl-ACP + acyl carrier protein + carbon dioxide in the cytosol. 5-methyl-hexanoyl-ACPmalonyl-[acyl-carrier-protein] C-acyltransferase (decarboxylating), encoded by (g.208134.CDS.3060 or g.208134.CDS.3340) and (g.208134.CDS.4762 or g.208134.CDS.2679).
- 7-methyl-3-oxo-octanoyl-ACP + proton + Nicotinamide adenine dinucleotide phosphate - reduced <=> 7-methyl-3-hydroxy-octanoyl-ACP + Nicotinamide adenine dinucleotide phosphate in the cytosol. 7-methyl-3-oxo-octanoyl-ACPNADP+ oxidoreductase, encoded by g.208134.CDS.255 or g.208134.CDS.4860 or g.208134.CDS.169 or g.208134.CDS.2162 or g.208134.CDS.1038 or g.208134.CDS.667 or g.208134.CDS.4322 or g.208134.CDS.4092 or g.208134.CDS.93 or g.208134.CDS.4507 or g.208134.CDS.187 or g.208134.CDS.4474 or g.208134.CDS.4445 or g.208134.CDS.964 or g.208134.CDS.3255 or g.208134.CDS.354 or g.208134.CDS.176 or g.208134.CDS.2388 or g.208134.CDS.858 or g.208134.CDS.989 or g.208134.CDS.3424 or g.208134.CDS.1071 or g.208134.CDS.1379 or g.208134.CDS.4160 or g.208134.CDS.2108 or g.208134.CDS.873 or g.208134.CDS.626 or g.208134.CDS.4412 or g.208134.CDS.4644 or g.208134.CDS.1403 or g.208134.CDS.1966 or g.208134.CDS.63 or g.208134.CDS.4381 or g.208134.CDS.4563 or g.208134.CDS.821 or g.208134.CDS.2288 or g.208134.CDS.4420 or g.208134.CDS.60 or g.208134.CDS.2815 or g.208134.CDS.4279 or g.208134.CDS.2888 or g.208134.CDS.4841.
- 7-methyl-3-hydroxy-octanoyl-ACP => 7-methyl-trans-oct-2-enoyl-ACP + Water in the cytosol. 7-methyl-3-hydroxy-octanoyl-ACP hydro-lyase, encoded by unknown gene.
- 7-methyl-trans-oct-2-enoyl-ACP + proton + Nicotinamide adenine dinucleotide phosphate - reduced => 7-methyl-octanoyl-ACP + Nicotinamide adenine dinucleotide phosphate in the cytosol. 7mtoct2eACP[c][e]:nad[c]P+ oxidoreductase (A-specific), encoded by g.208134.CDS.200.
- 7-methyl-octanoyl-ACP + proton + Malonyl-[acyl-carrier protein] => 9-methyl-3-oxo-decanoyl-ACP + acyl carrier protein + carbon dioxide in the cytosol. 7-methyl-octanoyl-ACPmalonyl-[acyl-carrier-protein] C-acyltransferase (decarboxylating), encoded by (g.208134.CDS.4762 or g.208134.CDS.2679) and (g.208134.CDS.3060 or g.208134.CDS.3340).
- 9-methyl-3-oxo-decanoyl-ACP + proton + Nicotinamide adenine dinucleotide phosphate - reduced <=> 9-methyl-3-hydroxy-decanoyl-ACP + Nicotinamide adenine dinucleotide phosphate in the cytosol. 9-methyl-3-oxo-decanoyl-ACPNADP+ oxidoreductase, encoded by g.208134.CDS.626 or g.208134.CDS.873 or g.208134.CDS.2108 or g.208134.CDS.4160 or g.208134.CDS.1379 or g.208134.CDS.63 or g.208134.CDS.4381 or g.208134.CDS.1403 or g.208134.CDS.1966 or g.208134.CDS.4644 or g.208134.CDS.4412 or g.208134.CDS.2815 or g.208134.CDS.60 or g.208134.CDS.2288 or g.208134.CDS.4420 or g.208134.CDS.821 or g.208134.CDS.4563 or g.208134.CDS.4841 or g.208134.CDS.2888 or g.208134.CDS.4279 or g.208134.CDS.667 or g.208134.CDS.1038 or g.208134.CDS.169 or g.208134.CDS.2162 or g.208134.CDS.255 or g.208134.CDS.4860 or g.208134.CDS.4507 or g.208134.CDS.93 or g.208134.CDS.4092 or g.208134.CDS.4322 or g.208134.CDS.3255 or g.208134.CDS.964 or g.208134.CDS.187 or g.208134.CDS.4474 or g.208134.CDS.4445 or g.208134.CDS.1071 or g.208134.CDS.3424 or g.208134.CDS.989 or g.208134.CDS.858 or g.208134.CDS.2388 or g.208134.CDS.354 or g.208134.CDS.176.
- 9-methyl-3-hydroxy-decanoyl-ACP => 9-methyl-trans-dec-2-enoyl-ACP + Water in the cytosol. 9-methyl-3-hydroxy-decanoyl-ACP hydro-lyase, encoded by unknown gene.
- 9-methyl-trans-dec-2-enoyl-ACP + proton + Nicotinamide adenine dinucleotide phosphate - reduced => 9-methyl-decanoyl-ACP + Nicotinamide adenine dinucleotide phosphate in the cytosol. 9mtdec2eACP[c][e]:nad[c]P+ oxidoreductase (A-specific, encoded by g.208134.CDS.200.
- 9-methyl-decanoyl-ACP + proton + Malonyl-[acyl-carrier protein] => 11-methyl-3-oxo-dodecanoyl-ACP + acyl carrier protein + carbon dioxide in the cytosol. 9-methyl-decanoyl-ACPmalonyl-[acyl-carrier-protein] C-acyltransferase (decarboxylating), encoded by (g.208134.CDS.4762 or g.208134.CDS.2679) and (g.208134.CDS.3060 or g.208134.CDS.3340).
- 11-methyl-3-oxo-dodecanoyl-ACP + proton + Nicotinamide adenine dinucleotide phosphate - reduced <=> 11-methyl-3-hydroxy-dodecanoyl-ACP + Nicotinamide adenine dinucleotide phosphate in the cytosol. 11-methyl-3-oxo-dodecanoyl-ACPNADP+ oxidoreductase, encoded by g.208134.CDS.821 or g.208134.CDS.4563 or g.208134.CDS.60 or g.208134.CDS.2815 or g.208134.CDS.4420 or g.208134.CDS.2288 or g.208134.CDS.4279 or g.208134.CDS.2888 or g.208134.CDS.4841 or g.208134.CDS.4160 or g.208134.CDS.1379 or g.208134.CDS.626 or g.208134.CDS.2108 or g.208134.CDS.873 or g.208134.CDS.4644 or g.208134.CDS.4412 or g.208134.CDS.4381 or g.208134.CDS.63 or g.208134.CDS.1403 or g.208134.CDS.1966 or g.208134.CDS.3255 or g.208134.CDS.964 or g.208134.CDS.4474 or g.208134.CDS.4445 or g.208134.CDS.187 or g.208134.CDS.176 or g.208134.CDS.354 or g.208134.CDS.2388 or g.208134.CDS.858 or g.208134.CDS.3424 or g.208134.CDS.1071 or g.208134.CDS.989 or g.208134.CDS.255 or g.208134.CDS.4860 or g.208134.CDS.2162 or g.208134.CDS.169 or g.208134.CDS.667 or g.208134.CDS.1038 or g.208134.CDS.93 or g.208134.CDS.4092 or g.208134.CDS.4322 or g.208134.CDS.4507.
- 11-methyl-3-hydroxy-dodecanoyl-ACP => 11-methyl-trans-dodec-2-enoyl-ACP + Water in the cytosol. 11-methyl-3-hydroxy-dodecanoyl-ACP hydro-lyase, encoded by unknown gene.
- 11-methyl-trans-dodec-2-enoyl-ACP + proton + Nicotinamide adenine dinucleotide phosphate - reduced => 11-methyl-dodecanoyl-ACP + Nicotinamide adenine dinucleotide phosphate in the cytosol. 11mtddec2eACP[c][e]:nad[c]P+ oxidoreductase (A-specific), encoded by g.208134.CDS.200.
- 11-methyl-dodecanoyl-ACP + proton + Malonyl-[acyl-carrier protein] => 13-methyl-3-oxo-tetra-decanoyl-ACP + acyl carrier protein + carbon dioxide in the cytosol. 11-methyl-dodecanoyl-ACPmalonyl-[acyl-carrier-protein] C-acyltransferase (decarboxylating), encoded by (g.208134.CDS.3340 or g.208134.CDS.3060) and (g.208134.CDS.2679 or g.208134.CDS.4762).
- 13-methyl-3-oxo-tetra-decanoyl-ACP + proton + Nicotinamide adenine dinucleotide phosphate - reduced <=> 13-methyl-3-hydroxy-tetra-decanoyl-ACP + Nicotinamide adenine dinucleotide phosphate in the cytosol. 13-methyl-3-oxo-tetra-decanoyl-ACPNADP+ oxidoreductase, encoded by g.208134.CDS.4322 or g.208134.CDS.93 or g.208134.CDS.4092 or g.208134.CDS.4507 or g.208134.CDS.2162 or g.208134.CDS.169 or g.208134.CDS.255 or g.208134.CDS.4860 or g.208134.CDS.1038 or g.208134.CDS.667 or g.208134.CDS.858 or g.208134.CDS.354 or g.208134.CDS.2388 or g.208134.CDS.176 or g.208134.CDS.989 or g.208134.CDS.1071 or g.208134.CDS.3424 or g.208134.CDS.187 or g.208134.CDS.4474 or g.208134.CDS.4445 or g.208134.CDS.964 or g.208134.CDS.3255 or g.208134.CDS.4644 or g.208134.CDS.4412 or g.208134.CDS.1403 or g.208134.CDS.1966 or g.208134.CDS.63 or g.208134.CDS.4381 or g.208134.CDS.1379 or g.208134.CDS.4160 or g.208134.CDS.873 or g.208134.CDS.2108 or g.208134.CDS.626 or g.208134.CDS.4279 or g.208134.CDS.2888 or g.208134.CDS.4841 or g.208134.CDS.4563 or g.208134.CDS.821 or g.208134.CDS.4420 or g.208134.CDS.2288 or g.208134.CDS.2815 or g.208134.CDS.60.
- 13-methyl-3-hydroxy-tetra-decanoyl-ACP => 13-methyl-trans-tetra-dec-2-enoyl-ACP + Water in the cytosol. 13-methyl-3-hydroxy-tetra-decanoyl-ACP hydro-lyase, encoded by unknown gene.
- 13-methyl-trans-tetra-dec-2-enoyl-ACP + proton + Nicotinamide adenine dinucleotide phosphate - reduced => 13-methyl-tetra-decanoyl-ACP + Nicotinamide adenine dinucleotide phosphate in the cytosol. 13mtmrs2eACP[c][e]:nad[c]P+ oxidoreductase (A-specific), encoded by g.208134.CDS.200.
- 13-methyl-tetra-decanoyl-ACP + proton + Malonyl-[acyl-carrier protein] => 15-methyl-3-oxo-hexa-decanoyl-ACP + acyl carrier protein + carbon dioxide in the cytosol. 13-methyl-tetra-decanoyl-ACPmalonyl-[acyl-carrier-protein] C-acyltransferase (decarboxylating), encoded by (g.208134.CDS.4762 or g.208134.CDS.2679) and (g.208134.CDS.3060 or g.208134.CDS.3340).
- 15-methyl-3-oxo-hexa-decanoyl-ACP + proton + Nicotinamide adenine dinucleotide phosphate - reduced <=> 15-methyl-3-hydroxy-hexa-decanoyl-ACP + Nicotinamide adenine dinucleotide phosphate in the cytosol. 15-methyl-3-oxo-hexa-decanoyl-ACPNADP+ oxidoreductase, encoded by g.208134.CDS.4644 or g.208134.CDS.4412 or g.208134.CDS.1403 or g.208134.CDS.1966 or g.208134.CDS.4381 or g.208134.CDS.63 or g.208134.CDS.1379 or g.208134.CDS.4160 or g.208134.CDS.2108 or g.208134.CDS.873 or g.208134.CDS.626 or g.208134.CDS.2888 or g.208134.CDS.4279 or g.208134.CDS.4841 or g.208134.CDS.4563 or g.208134.CDS.821 or g.208134.CDS.4420 or g.208134.CDS.2288 or g.208134.CDS.60 or g.208134.CDS.2815 or g.208134.CDS.4322 or g.208134.CDS.4092 or g.208134.CDS.93 or g.208134.CDS.4507 or g.208134.CDS.4860 or g.208134.CDS.255 or g.208134.CDS.169 or g.208134.CDS.2162 or g.208134.CDS.1038 or g.208134.CDS.667 or g.208134.CDS.354 or g.208134.CDS.2388 or g.208134.CDS.176 or g.208134.CDS.858 or g.208134.CDS.989 or g.208134.CDS.3424 or g.208134.CDS.1071 or g.208134.CDS.4445 or g.208134.CDS.4474 or g.208134.CDS.187 or g.208134.CDS.3255 or g.208134.CDS.964.
- 15-methyl-3-hydroxy-hexa-decanoyl-ACP => 15-methyl-trans-hexa-dec-2-enoyl-ACP + Water in the cytosol. 15-methyl-3-hydroxy-hexa-decanoyl-ACP hydro-lyase, encoded by unknown gene.
- 15-methyl-trans-hexa-dec-2-enoyl-ACP + proton + Nicotinamide adenine dinucleotide phosphate - reduced => 15-methyl-hexa-decanoyl-ACP + Nicotinamide adenine dinucleotide phosphate in the cytosol. 15mtpalm2eACP[c][e]:nad[c]P+ oxidoreductase (A-specific), encoded by g.208134.CDS.200.
- 15-methyl-trans-hexa-dec-2-enoyl-ACP + proton + Nicotinamide adenine dinucleotide - reduced => 15-methyl-hexa-decanoyl-ACP + Nicotinamide adenine dinucleotide in the cytosol. 15-methyl-trans-hexa-dec-2-enoyl-ACPNAD+ oxidoreductase (A-specific), encoded by g.208134.CDS.2682.
- 13-methyl-trans-tetra-dec-2-enoyl-ACP + proton + Nicotinamide adenine dinucleotide - reduced => 13-methyl-tetra-decanoyl-ACP + Nicotinamide adenine dinucleotide in the cytosol. 13-methyl-trans-tetra-dec-2-enoyl-ACPNAD+ oxidoreductase (A-specific), encoded by g.208134.CDS.2682.
- 11-methyl-trans-dodec-2-enoyl-ACP + proton + Nicotinamide adenine dinucleotide - reduced => 11-methyl-dodecanoyl-ACP + Nicotinamide adenine dinucleotide in the cytosol. 11-methyl-trans-dodec-2-enoyl-ACPNAD+ oxidoreductase (A-specific), encoded by g.208134.CDS.2682.
- 9-methyl-trans-dec-2-enoyl-ACP + proton + Nicotinamide adenine dinucleotide - reduced => 9-methyl-decanoyl-ACP + Nicotinamide adenine dinucleotide in the cytosol. 9-methyl-trans-dec-2-enoyl-ACPNAD+ oxidoreductase (A-specific), encoded by g.208134.CDS.2682.
- 7-methyl-trans-oct-2-enoyl-ACP + proton + Nicotinamide adenine dinucleotide - reduced => 7-methyl-octanoyl-ACP + Nicotinamide adenine dinucleotide in the cytosol. 7-methyl-trans-oct-2-enoyl-ACPNAD+ oxidoreductase (A-specific), encoded by g.208134.CDS.2682.
- 5-methyl-trans-hex-2-enoyl-ACP + proton + Nicotinamide adenine dinucleotide - reduced => 5-methyl-hexanoyl-ACP + Nicotinamide adenine dinucleotide in the cytosol. 5-methyl-trans-hex-2-enoyl-ACPNAD+ oxidoreductase (A-specific), encoded by g.208134.CDS.2682.
- 2-methylbutanoyl-ACP,2-methylbutyryl-ACP + proton + Malonyl-[acyl-carrier protein] => 4-methyl-3-oxo-hexanoyl-ACP + acyl carrier protein + carbon dioxide in the cytosol. 4-methyl-3-oxo-hexanoyl-ACPmalonyl-[acyl-carrier-protein] C-acyltransferase (decarboxylating), encoded by (g.208134.CDS.3340 or g.208134.CDS.3060) and (g.208134.CDS.4762 or g.208134.CDS.2679).
- 4-methyl-3-oxo-hexanoyl-ACP + proton + Nicotinamide adenine dinucleotide phosphate - reduced <=> 4-methyl-3-hydroxy-hexanoyl-ACP + Nicotinamide adenine dinucleotide phosphate in the cytosol. 4-methyl-3-oxo-hexanoyl-ACPNADP+ oxidoreductase, encoded by g.208134.CDS.4160 or g.208134.CDS.1379 or g.208134.CDS.626 or g.208134.CDS.2108 or g.208134.CDS.873 or g.208134.CDS.4644 or g.208134.CDS.4412 or g.208134.CDS.63 or g.208134.CDS.4381 or g.208134.CDS.1403 or g.208134.CDS.1966 or g.208134.CDS.821 or g.208134.CDS.4563 or g.208134.CDS.60 or g.208134.CDS.2815 or g.208134.CDS.4420 or g.208134.CDS.2288 or g.208134.CDS.4279 or g.208134.CDS.2888 or g.208134.CDS.4841 or g.208134.CDS.255 or g.208134.CDS.4860 or g.208134.CDS.2162 or g.208134.CDS.169 or g.208134.CDS.667 or g.208134.CDS.1038 or g.208134.CDS.4092 or g.208134.CDS.93 or g.208134.CDS.4322 or g.208134.CDS.4507 or g.208134.CDS.964 or g.208134.CDS.3255 or g.208134.CDS.4445 or g.208134.CDS.187 or g.208134.CDS.4474 or g.208134.CDS.354 or g.208134.CDS.176 or g.208134.CDS.2388 or g.208134.CDS.858 or g.208134.CDS.3424 or g.208134.CDS.1071 or g.208134.CDS.989.
- 4-methyl-3-hydroxy-hexanoyl-ACP => 4-methyl-trans-hex-2-enoyl-ACP + Water in the cytosol. 4-methyl-3-hydroxy-hexanoyl-ACP hydro-lyase, encoded by unknown gene.
- 4-methyl-trans-hex-2-enoyl-ACP + proton + Nicotinamide adenine dinucleotide phosphate - reduced => 4-methyl-hexanoyl-ACP + Nicotinamide adenine dinucleotide phosphate in the cytosol. 4mthex2eACP[c][e]:nad[c]P+ oxidoreductase (A-specific), encoded by g.208134.CDS.200.
- 4-methyl-hexanoyl-ACP + proton + Malonyl-[acyl-carrier protein] => 6-methyl-3-oxo-octanoyl-ACP + acyl carrier protein + carbon dioxide in the cytosol. 4-methyl-hexanoyl-ACPmalonyl-[acyl-carrier-protein] C-acyltransferase (decarboxylating), encoded by (g.208134.CDS.2679 or g.208134.CDS.4762) and (g.208134.CDS.3060 or g.208134.CDS.3340).
- 6-methyl-3-oxo-octanoyl-ACP + proton + Nicotinamide adenine dinucleotide phosphate - reduced <=> 6-methyl-3-hydroxy-octanoyl-ACP + Nicotinamide adenine dinucleotide phosphate in the cytosol. 6-methyl-3-oxo-octanoyl-ACPNADP+ oxidoreductase, encoded by g.208134.CDS.187 or g.208134.CDS.4445 or g.208134.CDS.4474 or g.208134.CDS.964 or g.208134.CDS.3255 or g.208134.CDS.989 or g.208134.CDS.1071 or g.208134.CDS.3424 or g.208134.CDS.858 or g.208134.CDS.354 or g.208134.CDS.176 or g.208134.CDS.2388 or g.208134.CDS.1038 or g.208134.CDS.667 or g.208134.CDS.169 or g.208134.CDS.2162 or g.208134.CDS.4860 or g.208134.CDS.255 or g.208134.CDS.4507 or g.208134.CDS.4322 or g.208134.CDS.93 or g.208134.CDS.4092 or g.208134.CDS.4420 or g.208134.CDS.2288 or g.208134.CDS.2815 or g.208134.CDS.60 or g.208134.CDS.4563 or g.208134.CDS.821 or g.208134.CDS.4841 or g.208134.CDS.4279 or g.208134.CDS.2888 or g.208134.CDS.873 or g.208134.CDS.2108 or g.208134.CDS.626 or g.208134.CDS.1379 or g.208134.CDS.4160 or g.208134.CDS.1966 or g.208134.CDS.1403 or g.208134.CDS.4381 or g.208134.CDS.63 or g.208134.CDS.4644 or g.208134.CDS.4412.
- 6-methyl-3-hydroxy-octanoyl-ACP => 6-methyl-trans-oct-2-enoyl-ACP + Water in the cytosol. 6-methyl-3-hydroxy-octanoyl-ACP hydro-lyase, encoded by unknown gene.
- 6-methyl-trans-oct-2-enoyl-ACP + proton + Nicotinamide adenine dinucleotide phosphate - reduced => 6-methyl-octanoyl-ACP + Nicotinamide adenine dinucleotide phosphate in the cytosol. 6mtoct2eACP[c][e]:nad[c]P+ oxidoreductase (A-specific), encoded by g.208134.CDS.200.
- 6-methyl-octanoyl-ACP + proton + Malonyl-[acyl-carrier protein] => 8-methyl-3-oxo-decanoyl-ACP + acyl carrier protein + carbon dioxide in the cytosol. 6-methyl-octanoyl-ACPmalonyl-[acyl-carrier-protein] C-acyltransferase (decarboxylating), encoded by (g.208134.CDS.4762 or g.208134.CDS.2679) and (g.208134.CDS.3340 or g.208134.CDS.3060).

Subsystem: Fatty acid synthesis